Starch and sucrose metabolism in Mitsuokella jalaludinii (metagenomic species pangenome msp_0359)
Subsystem of Gut microbiome atlas model msp_0359, a genome-scale metabolic model of Mitsuokella jalaludinii (metagenomic species pangenome msp_0359). It holds 20 reactions.
The model file names no subsystems; reactions are grouped by the subsystem or pathway that their identifiers have in BiGG, VMH, KEGG or MetaCyc, so a group may be only a fragment of its pathway.

- H2O + CELB → 2 beta-D-Glucose in the cytosol. beta-D-Glucoside glucohydrolase (EC 3.2.1.21), no gene assigned.
- H2O + CELB → 2 D-Glucose in the cytosol. 1,4-beta-D-Glucan glucohydrolase (EC 3.2.1.74, 3.2.1.21), no gene assigned.
- Maltose + Amylotriose ⇌ D-Glucose + Maltotetraose in the cytosol. Amylomaltase (maltotriose) (EC 2.4.1.25), no gene assigned.
- Maltose + Maltotetraose ⇌ D-Glucose + Maltopentaose in the cytosol. Amylomaltase (maltotetraose) (EC 2.4.1.25), no gene assigned.
- Maltose + Maltopentaose ⇌ D-Glucose + Maltohexaose in the cytosol. Amylomaltase (maltopentaose) (EC 2.4.1.25), no gene assigned.
- UDPglucuronate ⇌ UDPgalacturonate in the cytosol. UDPglucuronate 4-epimerase (EC 5.1.3.6), no gene assigned.
- beta-D-Glucose 1-phosphate ⇌ beta-D-Glucose 6-phosphate in the cytosol. beta-D-Glucose 1-phosphate 1,6-phosphomutase (EC 5.4.2.6), no gene assigned.
- Phosphate + H+ + Starch ⇌ Glucose-1-phosphate + Amylose in the cytosol. 1,4-alpha-D-Glucan:orthophosphate alpha-D-glucosyltransferase (EC 2.4.1.1), no gene assigned.
- ATP + Glucose-1-phosphate ⇌ PPi + ADPglucose in the cytosol. ATP:alpha-D-glucose-1-phosphate adenyltransferase (EC 2.7.7.27), no gene assigned.
- H2O + Cyclomaltodextrin → Maltodextrin in the cytosol. Cyclomaltodextrin dextrin-hydrolase (decyclizing) (EC 3.2.1.54), no gene assigned.
- H2O + D-Glucoside → D-Glucose + ROH in the cytosol. D-Glucoside glucohydrolase (EC 3.2.1.21), no gene assigned.
- H+ + TRHL + Protein N-pros-phosphohistidine → Trehalose 6-phosphate + Protein histidine in the cytosol. rxn11965 (EC 2.7.1.69), no gene assigned.
- H2O + Trehalose 6-phosphate → D-Glucose + D-glucose-6-phosphate in the cytosol. alpha,alpha-Trehalose-6-phosphate phosphoglucohydrolase (EC 3.2.1.122, 3.2.1.93), no gene assigned.
- Starch → 4 D-Glucose + Maltose in the cytosol. 1,4-alpha-D-Glucan maltohydrolase (EC 3.2.1.2), no gene assigned.
- H2O + Maltose → 2 D-Glucose in the cytosol. alpha-D-Glucoside glucohydrolase (EC 3.2.1.20), no gene assigned.
- H+ + Maltose + Protein N-pros-phosphohistidine → maltose-6-phosphate + Protein histidine in the cytosol. Protein-N(pai)-phosphohistidine:sugar N(pai)-phosphotransferase (EC 2.7.1.69), no gene assigned.
- H2O + maltose-6-phosphate → D-Glucose + D-glucose-6-phosphate in the cytosol. Maltose-6'-phosphate 6-phosphoglucohydrolase (EC 3.2.1.122), no gene assigned.
- UDP-glucose + D-Fructose ⇌ UDP + Sucrose in the cytosol. UDPglucose:D-fructose 2-alpha-D-glucosyltransferase (EC 2.4.1.13), no gene assigned.
- H+ + Sucrose + Protein N-pros-phosphohistidine → 6-Phosphosucrose + Protein histidine in the cytosol. Protein-N(pai)-phosphohistidine:sugar N(pai)-phosphotransferase (EC 2.7.1.69), no gene assigned.
- H2O + 6-Phosphosucrose → D-glucose-6-phosphate + D-Fructose in the cytosol. Sucrose 6-phosphate fructohydrolase (EC 3.2.1.26), no gene assigned.